A KEGG organism pathway
Organism: Sorangium cellulosum So ce56 (Prokaryotes > Bacteria > Myxococcota > Sorangium)
Genes are placed on KEGG's reference pathway by orthology. The organism may not use every step.

## Reaction sequence 1 (genes listed for only part of it)
Step 1: Sedoheptulose 7-phosphate <=> D-glycero-alpha-D-manno-Heptose 7-phosphate (R09769, EC 5.3.1.28). Catalysed by D-sedoheptulose 7-phosphate isomerase: gmhA (sce3747).
Step 2: D-glycero-alpha-D-manno-Heptose 7-phosphate => D-glycero-alpha-D-manno-Heptose 1,7-bisphosphate. D-glycero-alpha-D-manno-Heptose 7-phosphate + ATP <=> D-glycero-alpha-D-manno-Heptose 1,7-bisphosphate + ADP (R09770, EC 2.7.1.168). Catalysed by D-glycero-alpha-D-manno-heptose-7-phosphate kinase: sce0565, sce3746.
Step 3: D-glycero-alpha-D-manno-Heptose 1,7-bisphosphate => D-glycero-alpha-D-manno-Heptose 1-phosphate. D-glycero-alpha-D-manno-Heptose 1,7-bisphosphate + H2O <=> D-glycero-alpha-D-manno-Heptose 1-phosphate + Orthophosphate (R09771, EC 3.1.3.83). Catalysed by D-glycero-D-manno-heptose 1,7-bisphosphate phosphatase: sce3748.
Step 4: D-glycero-alpha-D-manno-Heptose 1-phosphate => GDP-D-glycero-alpha-D-manno-heptose. Reaction R09772. No gene is listed for this step.

## Reaction sequence 2 (genes listed for only part of it)
Step 1: D-Glucose 1-phosphate <=> CDP-glucose. CTP + D-Glucose 1-phosphate <=> Diphosphate + CDP-glucose (R00956, EC 2.7.7.33). Catalysed by glucose-1-phosphate cytidylyltransferase: sce4868.
Step 2: CDP-glucose => CDP-4-dehydro-6-deoxy-D-glucose. CDP-glucose <=> CDP-4-dehydro-6-deoxy-D-glucose + H2O (R02426, EC 4.2.1.45). Catalysed by CDP-glucose 4,6-dehydratase: sce4869.
Step 3: CDP-4-dehydro-6-deoxy-D-glucose => CDP-4-dehydro-3,6-dideoxy-D-glucose. Reaction R03391 or R03392. No gene is listed for this step.
Step 4: CDP-4-dehydro-3,6-dideoxy-D-glucose => CDP-3,6-dideoxy-D-glucose. Reaction R04265. No gene is listed for this step.
Step 5: CDP-3,6-dideoxy-D-glucose <=> CDP-3,6-dideoxy-D-mannose (R04266, EC 5.1.3.10). Catalysed by CDP-paratose 2-epimerase: sce6772, galE6 (sce8935).

## Reaction sequence 3 (genes listed for only part of it)
Step 1: UDP-N-acetyl-alpha-D-glucosamine => UDP-N-acetyl-2-amino-2-deoxy-D-glucuronate. UDP-N-acetyl-alpha-D-glucosamine + 2 NAD+ + H2O <=> UDP-N-acetyl-2-amino-2-deoxy-D-glucuronate + 2 NADH + 2 H+ (R00421, EC 1.1.1.136). Catalysed by UDP-N-acetyl-D-glucosamine dehydrogenase: sce0875.
Step 2: UDP-N-acetyl-2-amino-2-deoxy-D-glucuronate <=> UDP-N-acetyl-D-galactosaminuronic acid (R08706, EC 5.1.3.45). Catalysed by UDP-N-acetylglucosamine/UDP-N-acetyl-alpha-D-glucosaminouronate 4-epimerase: galE3 (sce3760).
Step 3: From the substrate of step 1: UDP-N-acetyl-alpha-D-glucosamine <=> UDP-N-acetyl-D-galactosamine (R00418, EC 5.1.3.7). Catalysed by UDP-N-acetylglucosamine/UDP-N-acetyl-alpha-D-glucosaminouronate 4-epimerase: galE3.
Step 4: UDP-N-acetyl-D-galactosamine => UDP-N-acetyl-D-galactosaminuronic acid. Reaction R06894. No gene is listed for this step.

## Further reactions
UDP-glucose => UDP-glucuronate. UDP-glucose + H2O + 2 NAD+ <=> UDP-glucuronate + 2 NADH + 2 H+ (R00286, EC 1.1.1.22). Catalysed by UDPglucose 6-dehydrogenase: rkpK (sce2793).
Sedoheptulose 7-phosphate <=> D-glycero-beta-D-manno-Heptose 7-phosphate (R05645, EC 5.3.1.28). Catalysed by D-sedoheptulose 7-phosphate isomerase: gmhA.
D-glycero-beta-D-manno-Heptose 1,7-bisphosphate => D-glycero-beta-D-manno-Heptose 1-phosphate. D-glycero-beta-D-manno-Heptose 1,7-bisphosphate + H2O <=> D-glycero-beta-D-manno-Heptose 1-phosphate + Orthophosphate (R05647, EC 3.1.3.82). Catalysed by D-glycero-D-manno-heptose 1,7-bisphosphate phosphatase: sce3748.
UDP-2-acetamido-3-amino-2,3-dideoxy-alpha-D-glucuronate => UDP-2,3-diacetamido-2,3-dideoxy-alpha-D-glucuronate. Acetyl-CoA + UDP-2-acetamido-3-amino-2,3-dideoxy-alpha-D-glucuronate <=> CoA + UDP-2,3-diacetamido-2,3-dideoxy-alpha-D-glucuronate (R10100, EC 2.3.1.201). Catalysed by UDP-2-acetamido-3-amino-2,3-dideoxy-glucuronate N-acetyltransferase: sce7345.
UDP-N-acetyl-alpha-D-glucosamine <=> UDP-N-acetyl-D-mannosamine (R00420, EC 5.1.3.14). Catalysed by UDP-N-acetylglucosamine 2-epimerase (non-hydrolysing): mnaA (sce2486).
D-Mannose 1-phosphate <=> GDP-mannose. GTP + D-Mannose 1-phosphate <=> Diphosphate + GDP-mannose (R00885, EC 2.7.7.13). Catalysed by mannose-1-phosphate guanylyltransferase: sce3719; mannose-1-phosphate guanylyltransferase: manAC (sce9056).
D-Glucose 1-phosphate <=> UDP-glucose. UTP + D-Glucose 1-phosphate <=> Diphosphate + UDP-glucose (R00289, EC 2.7.7.9). Catalysed by UTP--glucose-1-phosphate uridylyltransferase: sce3087.
N-Acetyl-alpha-D-glucosamine 1-phosphate => UDP-N-acetyl-alpha-D-glucosamine. UTP + N-Acetyl-alpha-D-glucosamine 1-phosphate <=> Diphosphate + UDP-N-acetyl-alpha-D-glucosamine (R00416, EC 2.7.7.23). Catalysed by bifunctional UDP-N-acetylglucosamine pyrophosphorylase / glucosamine-1-phosphate N-acetyltransferase: glmU (sce5276).

Name of this pathway: O-Antigen nucleotide sugar biosynthesis - Sorangium cellulosum So ce56
KEGG pathway scl00541
Class: Metabolism > Glycan biosynthesis and metabolism
